868129.3 (emmamglass/ProbioticsAndWomensHealth): Fatty Acid Degradation
Organism: Prevotella bivia DSM 20514
4 reactions and 2 genes.
The model file names no subsystems; reactions are grouped by the subsystem or pathway that their identifiers have in BiGG, VMH, KEGG or MetaCyc, so a group may be only a fragment of its pathway.
Identifiers like laj:A0128_11770 are KEGG genes, often of other species, which seem to stand in for this genome's matching genes.

1. Butanoyl-CoA:oxygen 2-oxidoreductase (rxn31412_c), EC 1.3.3.6, 1.3.8.1, 1.3.99.-
   FAD + Butyryl-CoA ⇌ Crotonyl-CoA + FADH2  (cytosol)
   Genes: laj:A0128_11770 or fnu:FN1424

2. Lauroyl-CoA:(acceptor) 2,3-oxidoreductase (rxn31441_c), EC 1.3.3.6, 1.3.99.-, 1.3.99.13
   (2E)-Dodecenoyl-CoA + FADH2 → Lauroyl-CoA + FAD  (cytosol)
   Genes: laj:A0128_11770

3. Octanoyl-CoA:oxygen 2-oxidoreductase (rxn31439_c), EC 1.3.3.6, 1.3.99.-, 1.3.99.13
   (2E)-Octenoyl-CoA + FADH2 → Octanoyl-CoA + FAD  (cytosol)
   Genes: laj:A0128_11770

4. Decanoyl-CoA:(acceptor) 2,3-oxidoreductase (rxn31451_c), EC 1.3.3.6, 1.3.99.-, 1.3.99.13
   (2E)-Decenoyl-CoA + FADH2 → Decanoyl-CoA + FAD  (cytosol)
   Genes: laj:A0128_11770